One subsystem of ecModel_batch (SysBioChalmers/EnzymeConstrained_humanModels), a genome-scale metabolic model of Homo sapiens: 347 reactions and 27 genes (part 2 of 2).

reaction | equation | compartment | EC | gene rule | PMID
(No4) | 0.0030259 prot_Q6NUI2 [extracellular] + pmet_HMR_0518 [cytosol] => 1-acylglycerol-3P-tetraco [cytosol] + CoA [cytosol] | several | - | GPAT2 | -
(arm) | (15Z)-tetracosenoyl-CoA + sn-glycerol-3-phosphate => pmet_HMR_0519 | cytosol | - | GPAM or GPAT3 or GPAT4 or GPAT2 | -
(No1) | 0.0030259 prot_Q9HCL2 [extracellular] + pmet_HMR_0519 [cytosol] => 1-acylglycerol-3P-15-tetra [cytosol] + CoA [cytosol] | several | - | GPAM | -
(No2) | 0.0030259 prot_Q53EU6 [extracellular] + pmet_HMR_0519 [cytosol] => 1-acylglycerol-3P-15-tetra [cytosol] + CoA [cytosol] | several | - | GPAT3 | -
(No3) | 0.0030259 prot_Q86UL3 [extracellular] + pmet_HMR_0519 [cytosol] => 1-acylglycerol-3P-15-tetra [cytosol] + CoA [cytosol] | several | - | GPAT4 | -
(No4) | 0.0030259 prot_Q6NUI2 [extracellular] + pmet_HMR_0519 [cytosol] => 1-acylglycerol-3P-15-tetra [cytosol] + CoA [cytosol] | several | - | GPAT2 | -
(arm) | hexacosanoyl-CoA + sn-glycerol-3-phosphate => pmet_HMR_0520 | cytosol | - | GPAM or GPAT3 or GPAT4 or GPAT2 | -
(No1) | 0.0030259 prot_Q9HCL2 [extracellular] + pmet_HMR_0520 [cytosol] => 1-acylglycerol-3P-hexacosa [cytosol] + CoA [cytosol] | several | - | GPAM | -
(No2) | 0.0030259 prot_Q53EU6 [extracellular] + pmet_HMR_0520 [cytosol] => 1-acylglycerol-3P-hexacosa [cytosol] + CoA [cytosol] | several | - | GPAT3 | -
(No3) | 0.0030259 prot_Q86UL3 [extracellular] + pmet_HMR_0520 [cytosol] => 1-acylglycerol-3P-hexacosa [cytosol] + CoA [cytosol] | several | - | GPAT4 | -
(No4) | 0.0030259 prot_Q6NUI2 [extracellular] + pmet_HMR_0520 [cytosol] => 1-acylglycerol-3P-hexacosa [cytosol] + CoA [cytosol] | several | - | GPAT2 | -
(arm) | hexacosenoyl-CoA + sn-glycerol-3-phosphate => pmet_HMR_0521 | cytosol | - | GPAM or GPAT3 or GPAT4 or GPAT2 | -
(No1) | 0.0030259 prot_Q9HCL2 [extracellular] + pmet_HMR_0521 [cytosol] => 1-acylglycerol-3P-hexecose [cytosol] + CoA [cytosol] | several | - | GPAM | -
(No2) | 0.0030259 prot_Q53EU6 [extracellular] + pmet_HMR_0521 [cytosol] => 1-acylglycerol-3P-hexecose [cytosol] + CoA [cytosol] | several | - | GPAT3 | -
(No3) | 0.0030259 prot_Q86UL3 [extracellular] + pmet_HMR_0521 [cytosol] => 1-acylglycerol-3P-hexecose [cytosol] + CoA [cytosol] | several | - | GPAT4 | -
(No4) | 0.0030259 prot_Q6NUI2 [extracellular] + pmet_HMR_0521 [cytosol] => 1-acylglycerol-3P-hexecose [cytosol] + CoA [cytosol] | several | - | GPAT2 | -
(arm) | linolenoyl-CoA + sn-glycerol-3-phosphate => pmet_HMR_0522 | cytosol | - | GPAM or GPAT3 or GPAT4 or GPAT2 | -
(No1) | 0.0030259 prot_Q9HCL2 [extracellular] + pmet_HMR_0522 [cytosol] => 1-acylglycerol-3P-linolen [cytosol] + CoA [cytosol] | several | - | GPAM | -
(No2) | 0.0030259 prot_Q53EU6 [extracellular] + pmet_HMR_0522 [cytosol] => 1-acylglycerol-3P-linolen [cytosol] + CoA [cytosol] | several | - | GPAT3 | -
(No3) | 0.0030259 prot_Q86UL3 [extracellular] + pmet_HMR_0522 [cytosol] => 1-acylglycerol-3P-linolen [cytosol] + CoA [cytosol] | several | - | GPAT4 | -
(No4) | 0.0030259 prot_Q6NUI2 [extracellular] + pmet_HMR_0522 [cytosol] => 1-acylglycerol-3P-linolen [cytosol] + CoA [cytosol] | several | - | GPAT2 | -
(arm) | (6Z,9Z,12Z,15Z)-octadecatetraenoyl-CoA + sn-glycerol-3-phosphate => pmet_HMR_0523 | cytosol | - | GPAM or GPAT3 or GPAT4 or GPAT2 | -
(No1) | 0.0030259 prot_Q9HCL2 [extracellular] + pmet_HMR_0523 [cytosol] => 1-acylglycerol-3P-6,9,12,15-octa [cytosol] + CoA [cytosol] | several | - | GPAM | -
(No2) | 0.0030259 prot_Q53EU6 [extracellular] + pmet_HMR_0523 [cytosol] => 1-acylglycerol-3P-6,9,12,15-octa [cytosol] + CoA [cytosol] | several | - | GPAT3 | -
(No3) | 0.0030259 prot_Q86UL3 [extracellular] + pmet_HMR_0523 [cytosol] => 1-acylglycerol-3P-6,9,12,15-octa [cytosol] + CoA [cytosol] | several | - | GPAT4 | -
(No4) | 0.0030259 prot_Q6NUI2 [extracellular] + pmet_HMR_0523 [cytosol] => 1-acylglycerol-3P-6,9,12,15-octa [cytosol] + CoA [cytosol] | several | - | GPAT2 | -
(arm) | (8Z,11Z,14Z,17Z)-eicosatetraenoyl-CoA + sn-glycerol-3-phosphate => pmet_HMR_0524 | cytosol | - | GPAM or GPAT3 or GPAT4 or GPAT2 | -
(No1) | 0.0030259 prot_Q9HCL2 [extracellular] + pmet_HMR_0524 [cytosol] => 1-acylglycerol-3P-8,11,14,17-eico [cytosol] + CoA [cytosol] | several | - | GPAM | -
(No2) | 0.0030259 prot_Q53EU6 [extracellular] + pmet_HMR_0524 [cytosol] => 1-acylglycerol-3P-8,11,14,17-eico [cytosol] + CoA [cytosol] | several | - | GPAT3 | -
(No3) | 0.0030259 prot_Q86UL3 [extracellular] + pmet_HMR_0524 [cytosol] => 1-acylglycerol-3P-8,11,14,17-eico [cytosol] + CoA [cytosol] | several | - | GPAT4 | -
(No4) | 0.0030259 prot_Q6NUI2 [extracellular] + pmet_HMR_0524 [cytosol] => 1-acylglycerol-3P-8,11,14,17-eico [cytosol] + CoA [cytosol] | several | - | GPAT2 | -
(arm) | (5Z,8Z,11Z,14Z,17Z)-eicosapentaenoyl-CoA + sn-glycerol-3-phosphate => pmet_HMR_0525 | cytosol | - | GPAM or GPAT3 or GPAT4 or GPAT2 | -
(No1) | 0.0030259 prot_Q9HCL2 [extracellular] + pmet_HMR_0525 [cytosol] => 1-acylglycerol-3P-5,8,11,14,17-eico [cytosol] + CoA [cytosol] | several | - | GPAM | -
(No2) | 0.0030259 prot_Q53EU6 [extracellular] + pmet_HMR_0525 [cytosol] => 1-acylglycerol-3P-5,8,11,14,17-eico [cytosol] + CoA [cytosol] | several | - | GPAT3 | -
(No3) | 0.0030259 prot_Q86UL3 [extracellular] + pmet_HMR_0525 [cytosol] => 1-acylglycerol-3P-5,8,11,14,17-eico [cytosol] + CoA [cytosol] | several | - | GPAT4 | -
(No4) | 0.0030259 prot_Q6NUI2 [extracellular] + pmet_HMR_0525 [cytosol] => 1-acylglycerol-3P-5,8,11,14,17-eico [cytosol] + CoA [cytosol] | several | - | GPAT2 | -
(arm) | (7Z,10Z,13Z,16Z,19Z)-docosapentaenoyl-CoA + sn-glycerol-3-phosphate => pmet_HMR_0526 | cytosol | - | GPAM or GPAT3 or GPAT4 or GPAT2 | -
(No1) | 0.0030259 prot_Q9HCL2 [extracellular] + pmet_HMR_0526 [cytosol] => 1-acylglycerol-3P-7,10,13,16,19-docosa [cytosol] + CoA [cytosol] | several | - | GPAM | -
(No2) | 0.0030259 prot_Q53EU6 [extracellular] + pmet_HMR_0526 [cytosol] => 1-acylglycerol-3P-7,10,13,16,19-docosa [cytosol] + CoA [cytosol] | several | - | GPAT3 | -
(No3) | 0.0030259 prot_Q86UL3 [extracellular] + pmet_HMR_0526 [cytosol] => 1-acylglycerol-3P-7,10,13,16,19-docosa [cytosol] + CoA [cytosol] | several | - | GPAT4 | -
(No4) | 0.0030259 prot_Q6NUI2 [extracellular] + pmet_HMR_0526 [cytosol] => 1-acylglycerol-3P-7,10,13,16,19-docosa [cytosol] + CoA [cytosol] | several | - | GPAT2 | -
(arm) | (9Z,12Z,15Z,18Z,21Z)-tetracosapentaenoyl-CoA + sn-glycerol-3-phosphate => pmet_HMR_0527 | cytosol | - | GPAM or GPAT3 or GPAT4 or GPAT2 | -
(No1) | 0.0030259 prot_Q9HCL2 [extracellular] + pmet_HMR_0527 [cytosol] => 1-acylglycerol-3P-9,12,15,18,21-tetra [cytosol] + CoA [cytosol] | several | - | GPAM | -
(No2) | 0.0030259 prot_Q53EU6 [extracellular] + pmet_HMR_0527 [cytosol] => 1-acylglycerol-3P-9,12,15,18,21-tetra [cytosol] + CoA [cytosol] | several | - | GPAT3 | -
(No3) | 0.0030259 prot_Q86UL3 [extracellular] + pmet_HMR_0527 [cytosol] => 1-acylglycerol-3P-9,12,15,18,21-tetra [cytosol] + CoA [cytosol] | several | - | GPAT4 | -
(No4) | 0.0030259 prot_Q6NUI2 [extracellular] + pmet_HMR_0527 [cytosol] => 1-acylglycerol-3P-9,12,15,18,21-tetra [cytosol] + CoA [cytosol] | several | - | GPAT2 | -
(arm) | (6Z,9Z,12Z,15Z,18Z,21Z)-tetracosahexaenoyl-CoA + sn-glycerol-3-phosphate => pmet_HMR_0528 | cytosol | - | GPAM or GPAT3 or GPAT4 or GPAT2 | -
(No1) | 0.0030259 prot_Q9HCL2 [extracellular] + pmet_HMR_0528 [cytosol] => 1-acylglycerol-3P-6,9,12,15,18,21-tetra [cytosol] + CoA [cytosol] | several | - | GPAM | -
(No2) | 0.0030259 prot_Q53EU6 [extracellular] + pmet_HMR_0528 [cytosol] => 1-acylglycerol-3P-6,9,12,15,18,21-tetra [cytosol] + CoA [cytosol] | several | - | GPAT3 | -
(No3) | 0.0030259 prot_Q86UL3 [extracellular] + pmet_HMR_0528 [cytosol] => 1-acylglycerol-3P-6,9,12,15,18,21-tetra [cytosol] + CoA [cytosol] | several | - | GPAT4 | -
(No4) | 0.0030259 prot_Q6NUI2 [extracellular] + pmet_HMR_0528 [cytosol] => 1-acylglycerol-3P-6,9,12,15,18,21-tetra [cytosol] + CoA [cytosol] | several | - | GPAT2 | -
(arm) | (4Z,7Z,10Z,13Z,16Z,19Z)-docosahexaenoyl-CoA + sn-glycerol-3-phosphate => pmet_HMR_0529 | cytosol | - | GPAM or GPAT3 or GPAT4 or GPAT2 | -
(No1) | 0.0030259 prot_Q9HCL2 [extracellular] + pmet_HMR_0529 [cytosol] => 1-acylglycerol-3P-4,7,10,13,16,19-doco [cytosol] + CoA [cytosol] | several | - | GPAM | -
(No2) | 0.0030259 prot_Q53EU6 [extracellular] + pmet_HMR_0529 [cytosol] => 1-acylglycerol-3P-4,7,10,13,16,19-doco [cytosol] + CoA [cytosol] | several | - | GPAT3 | -
(No3) | 0.0030259 prot_Q86UL3 [extracellular] + pmet_HMR_0529 [cytosol] => 1-acylglycerol-3P-4,7,10,13,16,19-doco [cytosol] + CoA [cytosol] | several | - | GPAT4 | -
(No4) | 0.0030259 prot_Q6NUI2 [extracellular] + pmet_HMR_0529 [cytosol] => 1-acylglycerol-3P-4,7,10,13,16,19-doco [cytosol] + CoA [cytosol] | several | - | GPAT2 | -
(arm) | (11Z,14Z,17Z)-eicosatrienoyl-CoA + sn-glycerol-3-phosphate => pmet_HMR_0530 | cytosol | - | GPAM or GPAT3 or GPAT4 or GPAT2 | -
(No1) | 0.0030259 prot_Q9HCL2 [extracellular] + pmet_HMR_0530 [cytosol] => 1-acylglycerol-3P-11,14,17-eico [cytosol] + CoA [cytosol] | several | - | GPAM | -
(No2) | 0.0030259 prot_Q53EU6 [extracellular] + pmet_HMR_0530 [cytosol] => 1-acylglycerol-3P-11,14,17-eico [cytosol] + CoA [cytosol] | several | - | GPAT3 | -
(No3) | 0.0030259 prot_Q86UL3 [extracellular] + pmet_HMR_0530 [cytosol] => 1-acylglycerol-3P-11,14,17-eico [cytosol] + CoA [cytosol] | several | - | GPAT4 | -
(No4) | 0.0030259 prot_Q6NUI2 [extracellular] + pmet_HMR_0530 [cytosol] => 1-acylglycerol-3P-11,14,17-eico [cytosol] + CoA [cytosol] | several | - | GPAT2 | -
(arm) | 13,16,19-docosatrienoyl-CoA + sn-glycerol-3-phosphate => pmet_HMR_0531 | cytosol | - | GPAM or GPAT3 or GPAT4 or GPAT2 | -
(No1) | 0.0030259 prot_Q9HCL2 [extracellular] + pmet_HMR_0531 [cytosol] => 1-acylglycerol-3P-13,16,19-doco [cytosol] + CoA [cytosol] | several | - | GPAM | -
(No2) | 0.0030259 prot_Q53EU6 [extracellular] + pmet_HMR_0531 [cytosol] => 1-acylglycerol-3P-13,16,19-doco [cytosol] + CoA [cytosol] | several | - | GPAT3 | -
(No3) | 0.0030259 prot_Q86UL3 [extracellular] + pmet_HMR_0531 [cytosol] => 1-acylglycerol-3P-13,16,19-doco [cytosol] + CoA [cytosol] | several | - | GPAT4 | -
(No4) | 0.0030259 prot_Q6NUI2 [extracellular] + pmet_HMR_0531 [cytosol] => 1-acylglycerol-3P-13,16,19-doco [cytosol] + CoA [cytosol] | several | - | GPAT2 | -
(arm) | 10,13,16,19-docosatetraenoyl-CoA + sn-glycerol-3-phosphate => pmet_HMR_0532 | cytosol | - | GPAM or GPAT3 or GPAT4 or GPAT2 | -
(No1) | 0.0030259 prot_Q9HCL2 [extracellular] + pmet_HMR_0532 [cytosol] => 1-acylglycerol-3P-10,13,16,19-doco [cytosol] + CoA [cytosol] | several | - | GPAM | -
(No2) | 0.0030259 prot_Q53EU6 [extracellular] + pmet_HMR_0532 [cytosol] => 1-acylglycerol-3P-10,13,16,19-doco [cytosol] + CoA [cytosol] | several | - | GPAT3 | -
(No3) | 0.0030259 prot_Q86UL3 [extracellular] + pmet_HMR_0532 [cytosol] => 1-acylglycerol-3P-10,13,16,19-doco [cytosol] + CoA [cytosol] | several | - | GPAT4 | -
(No4) | 0.0030259 prot_Q6NUI2 [extracellular] + pmet_HMR_0532 [cytosol] => 1-acylglycerol-3P-10,13,16,19-doco [cytosol] + CoA [cytosol] | several | - | GPAT2 | -
(arm) | 12,15,18,21-tetracosatetraenoyl-CoA + sn-glycerol-3-phosphate => pmet_HMR_0533 | cytosol | - | GPAM or GPAT3 or GPAT4 or GPAT2 | -
(No1) | 0.0030259 prot_Q9HCL2 [extracellular] + pmet_HMR_0533 [cytosol] => 1-acylglycerol-3P-12,15,18,21-tetra [cytosol] + CoA [cytosol] | several | - | GPAM | -
(No2) | 0.0030259 prot_Q53EU6 [extracellular] + pmet_HMR_0533 [cytosol] => 1-acylglycerol-3P-12,15,18,21-tetra [cytosol] + CoA [cytosol] | several | - | GPAT3 | -
(No3) | 0.0030259 prot_Q86UL3 [extracellular] + pmet_HMR_0533 [cytosol] => 1-acylglycerol-3P-12,15,18,21-tetra [cytosol] + CoA [cytosol] | several | - | GPAT4 | -
(No4) | 0.0030259 prot_Q6NUI2 [extracellular] + pmet_HMR_0533 [cytosol] => 1-acylglycerol-3P-12,15,18,21-tetra [cytosol] + CoA [cytosol] | several | - | GPAT2 | -
(arm) | linoleoyl-CoA + sn-glycerol-3-phosphate => pmet_HMR_0534 | cytosol | - | GPAM or GPAT3 or GPAT4 or GPAT2 | -
(No1) | 0.0030259 prot_Q9HCL2 [extracellular] + pmet_HMR_0534 [cytosol] => 1-acylglycerol-3P-lin [cytosol] + CoA [cytosol] | several | - | GPAM | -
(No2) | 0.0030259 prot_Q53EU6 [extracellular] + pmet_HMR_0534 [cytosol] => 1-acylglycerol-3P-lin [cytosol] + CoA [cytosol] | several | - | GPAT3 | -
(No3) | 0.0030259 prot_Q86UL3 [extracellular] + pmet_HMR_0534 [cytosol] => 1-acylglycerol-3P-lin [cytosol] + CoA [cytosol] | several | - | GPAT4 | -
(No4) | 0.0030259 prot_Q6NUI2 [extracellular] + pmet_HMR_0534 [cytosol] => 1-acylglycerol-3P-lin [cytosol] + CoA [cytosol] | several | - | GPAT2 | -
(arm) | gamma-linolenoyl-CoA + sn-glycerol-3-phosphate => pmet_HMR_0535 | cytosol | - | GPAM or GPAT3 or GPAT4 or GPAT2 | -
(No1) | 0.0030259 prot_Q9HCL2 [extracellular] + pmet_HMR_0535 [cytosol] => 1-acylglycerol-3P-gamma-lin [cytosol] + CoA [cytosol] | several | - | GPAM | -
(No2) | 0.0030259 prot_Q53EU6 [extracellular] + pmet_HMR_0535 [cytosol] => 1-acylglycerol-3P-gamma-lin [cytosol] + CoA [cytosol] | several | - | GPAT3 | -
(No3) | 0.0030259 prot_Q86UL3 [extracellular] + pmet_HMR_0535 [cytosol] => 1-acylglycerol-3P-gamma-lin [cytosol] + CoA [cytosol] | several | - | GPAT4 | -
(No4) | 0.0030259 prot_Q6NUI2 [extracellular] + pmet_HMR_0535 [cytosol] => 1-acylglycerol-3P-gamma-lin [cytosol] + CoA [cytosol] | several | - | GPAT2 | -
(arm) | dihomo-gamma-linolenoyl-CoA + sn-glycerol-3-phosphate => pmet_HMR_0536 | cytosol | - | GPAM or GPAT3 or GPAT4 or GPAT2 | -
(No1) | 0.0030259 prot_Q9HCL2 [extracellular] + pmet_HMR_0536 [cytosol] => 1-acylglycerol-3P-dihomo-gamma [cytosol] + CoA [cytosol] | several | - | GPAM | -
(No2) | 0.0030259 prot_Q53EU6 [extracellular] + pmet_HMR_0536 [cytosol] => 1-acylglycerol-3P-dihomo-gamma [cytosol] + CoA [cytosol] | several | - | GPAT3 | -
(No3) | 0.0030259 prot_Q86UL3 [extracellular] + pmet_HMR_0536 [cytosol] => 1-acylglycerol-3P-dihomo-gamma [cytosol] + CoA [cytosol] | several | - | GPAT4 | -
(No4) | 0.0030259 prot_Q6NUI2 [extracellular] + pmet_HMR_0536 [cytosol] => 1-acylglycerol-3P-dihomo-gamma [cytosol] + CoA [cytosol] | several | - | GPAT2 | -
(arm) | arachidonyl-CoA + sn-glycerol-3-phosphate => pmet_HMR_0537 | cytosol | - | GPAM or GPAT3 or GPAT4 or GPAT2 | -
(No1) | 0.0030259 prot_Q9HCL2 [extracellular] + pmet_HMR_0537 [cytosol] => 1-acylglycerol-3P-arach [cytosol] + CoA [cytosol] | several | - | GPAM | -
(No2) | 0.0030259 prot_Q53EU6 [extracellular] + pmet_HMR_0537 [cytosol] => 1-acylglycerol-3P-arach [cytosol] + CoA [cytosol] | several | - | GPAT3 | -
(No3) | 0.0030259 prot_Q86UL3 [extracellular] + pmet_HMR_0537 [cytosol] => 1-acylglycerol-3P-arach [cytosol] + CoA [cytosol] | several | - | GPAT4 | -
(No4) | 0.0030259 prot_Q6NUI2 [extracellular] + pmet_HMR_0537 [cytosol] => 1-acylglycerol-3P-arach [cytosol] + CoA [cytosol] | several | - | GPAT2 | -
(arm) | (7Z,10Z,13Z,16Z)-docosatetraenoyl-CoA + sn-glycerol-3-phosphate => pmet_HMR_0538 | cytosol | - | GPAM or GPAT3 or GPAT4 or GPAT2 | -
(No1) | 0.0030259 prot_Q9HCL2 [extracellular] + pmet_HMR_0538 [cytosol] => 1-acylglycerol-3P-7,10,13,16-docosa [cytosol] + CoA [cytosol] | several | - | GPAM | -
(No2) | 0.0030259 prot_Q53EU6 [extracellular] + pmet_HMR_0538 [cytosol] => 1-acylglycerol-3P-7,10,13,16-docosa [cytosol] + CoA [cytosol] | several | - | GPAT3 | -
(No3) | 0.0030259 prot_Q86UL3 [extracellular] + pmet_HMR_0538 [cytosol] => 1-acylglycerol-3P-7,10,13,16-docosa [cytosol] + CoA [cytosol] | several | - | GPAT4 | -
(No4) | 0.0030259 prot_Q6NUI2 [extracellular] + pmet_HMR_0538 [cytosol] => 1-acylglycerol-3P-7,10,13,16-docosa [cytosol] + CoA [cytosol] | several | - | GPAT2 | -
(arm) | (9Z,12Z,15Z,18Z)-tetracosatetraenoyl-CoA + sn-glycerol-3-phosphate => pmet_HMR_0539 | cytosol | - | GPAM or GPAT3 or GPAT4 or GPAT2 | -
(No1) | 0.0030259 prot_Q9HCL2 [extracellular] + pmet_HMR_0539 [cytosol] => 1-acylglycerol-3P-9,12,15,18-tetraco [cytosol] + CoA [cytosol] | several | - | GPAM | -
(No2) | 0.0030259 prot_Q53EU6 [extracellular] + pmet_HMR_0539 [cytosol] => 1-acylglycerol-3P-9,12,15,18-tetraco [cytosol] + CoA [cytosol] | several | - | GPAT3 | -
(No3) | 0.0030259 prot_Q86UL3 [extracellular] + pmet_HMR_0539 [cytosol] => 1-acylglycerol-3P-9,12,15,18-tetraco [cytosol] + CoA [cytosol] | several | - | GPAT4 | -
(No4) | 0.0030259 prot_Q6NUI2 [extracellular] + pmet_HMR_0539 [cytosol] => 1-acylglycerol-3P-9,12,15,18-tetraco [cytosol] + CoA [cytosol] | several | - | GPAT2 | -
(arm) | (6Z,9Z,12Z,15Z,18Z)-tetracosapentaenoyl-CoA + sn-glycerol-3-phosphate => pmet_HMR_0540 | cytosol | - | GPAM or GPAT3 or GPAT4 or GPAT2 | -
(No1) | 0.0030259 prot_Q9HCL2 [extracellular] + pmet_HMR_0540 [cytosol] => 1-acylglycerol-3P-6,9,12,15,18-tetraco [cytosol] + CoA [cytosol] | several | - | GPAM | -
(No2) | 0.0030259 prot_Q53EU6 [extracellular] + pmet_HMR_0540 [cytosol] => 1-acylglycerol-3P-6,9,12,15,18-tetraco [cytosol] + CoA [cytosol] | several | - | GPAT3 | -
(No3) | 0.0030259 prot_Q86UL3 [extracellular] + pmet_HMR_0540 [cytosol] => 1-acylglycerol-3P-6,9,12,15,18-tetraco [cytosol] + CoA [cytosol] | several | - | GPAT4 | -
(No4) | 0.0030259 prot_Q6NUI2 [extracellular] + pmet_HMR_0540 [cytosol] => 1-acylglycerol-3P-6,9,12,15,18-tetraco [cytosol] + CoA [cytosol] | several | - | GPAT2 | -
(arm) | (4Z,7Z,10Z,13Z,16Z)-docosapentaenoyl-CoA + sn-glycerol-3-phosphate => pmet_HMR_0541 | cytosol | - | GPAM or GPAT3 or GPAT4 or GPAT2 | -
(No1) | 0.0030259 prot_Q9HCL2 [extracellular] + pmet_HMR_0541 [cytosol] => 1-acylglycerol-3P-4,7,10,13,16-docosa [cytosol] + CoA [cytosol] | several | - | GPAM | -
(No2) | 0.0030259 prot_Q53EU6 [extracellular] + pmet_HMR_0541 [cytosol] => 1-acylglycerol-3P-4,7,10,13,16-docosa [cytosol] + CoA [cytosol] | several | - | GPAT3 | -
(No3) | 0.0030259 prot_Q86UL3 [extracellular] + pmet_HMR_0541 [cytosol] => 1-acylglycerol-3P-4,7,10,13,16-docosa [cytosol] + CoA [cytosol] | several | - | GPAT4 | -
(No4) | 0.0030259 prot_Q6NUI2 [extracellular] + pmet_HMR_0541 [cytosol] => 1-acylglycerol-3P-4,7,10,13,16-docosa [cytosol] + CoA [cytosol] | several | - | GPAT2 | -
(arm) | (11Z,14Z)-eicosadienoyl-CoA + sn-glycerol-3-phosphate => pmet_HMR_0542 | cytosol | - | GPAM or GPAT3 or GPAT4 or GPAT2 | -
(No1) | 0.0030259 prot_Q9HCL2 [extracellular] + pmet_HMR_0542 [cytosol] => 1-acylglycerol-3P-11,14-eicosa [cytosol] + CoA [cytosol] | several | - | GPAM | -
(No2) | 0.0030259 prot_Q53EU6 [extracellular] + pmet_HMR_0542 [cytosol] => 1-acylglycerol-3P-11,14-eicosa [cytosol] + CoA [cytosol] | several | - | GPAT3 | -
(No3) | 0.0030259 prot_Q86UL3 [extracellular] + pmet_HMR_0542 [cytosol] => 1-acylglycerol-3P-11,14-eicosa [cytosol] + CoA [cytosol] | several | - | GPAT4 | -
(No4) | 0.0030259 prot_Q6NUI2 [extracellular] + pmet_HMR_0542 [cytosol] => 1-acylglycerol-3P-11,14-eicosa [cytosol] + CoA [cytosol] | several | - | GPAT2 | -
(arm) | (13Z,16Z)-docosadienoyl-CoA + sn-glycerol-3-phosphate => pmet_HMR_0543 | cytosol | - | GPAM or GPAT3 or GPAT4 or GPAT2 | -
(No1) | 0.0030259 prot_Q9HCL2 [extracellular] + pmet_HMR_0543 [cytosol] => 1-acylglycerol-3P-13,16-docosa [cytosol] + CoA [cytosol] | several | - | GPAM | -
(No2) | 0.0030259 prot_Q53EU6 [extracellular] + pmet_HMR_0543 [cytosol] => 1-acylglycerol-3P-13,16-docosa [cytosol] + CoA [cytosol] | several | - | GPAT3 | -
(No3) | 0.0030259 prot_Q86UL3 [extracellular] + pmet_HMR_0543 [cytosol] => 1-acylglycerol-3P-13,16-docosa [cytosol] + CoA [cytosol] | several | - | GPAT4 | -
(No4) | 0.0030259 prot_Q6NUI2 [extracellular] + pmet_HMR_0543 [cytosol] => 1-acylglycerol-3P-13,16-docosa [cytosol] + CoA [cytosol] | several | - | GPAT2 | -
(arm) | 10,13,16-docosatrienoyl-CoA + sn-glycerol-3-phosphate => pmet_HMR_0544 | cytosol | - | GPAM or GPAT3 or GPAT4 or GPAT2 | -
(No1) | 0.0030259 prot_Q9HCL2 [extracellular] + pmet_HMR_0544 [cytosol] => 1-acylglycerol-3P-10,13,16-docosa [cytosol] + CoA [cytosol] | several | - | GPAM | -
(No2) | 0.0030259 prot_Q53EU6 [extracellular] + pmet_HMR_0544 [cytosol] => 1-acylglycerol-3P-10,13,16-docosa [cytosol] + CoA [cytosol] | several | - | GPAT3 | -
(No3) | 0.0030259 prot_Q86UL3 [extracellular] + pmet_HMR_0544 [cytosol] => 1-acylglycerol-3P-10,13,16-docosa [cytosol] + CoA [cytosol] | several | - | GPAT4 | -
(No4) | 0.0030259 prot_Q6NUI2 [extracellular] + pmet_HMR_0544 [cytosol] => 1-acylglycerol-3P-10,13,16-docosa [cytosol] + CoA [cytosol] | several | - | GPAT2 | -
(No1) | 1-acylglycerol-LD-PC pool [cytosol] + ATP [cytosol] + 7.7809e-07 prot_Q53H12 [extracellular] => 1-acylglycerol-3P-LD-PC pool [cytosol] + ADP [cytosol] + H+ [cytosol] | several | - | AGK | -
(No1) | 1-acylglycerol-LD-PE pool [cytosol] + ATP [cytosol] + 7.7809e-07 prot_Q53H12 [extracellular] => 1-acylglycerol-3P-LD-PE pool [cytosol] + ADP [cytosol] + H+ [cytosol] | several | - | AGK | -
(No1) | 1-acylglycerol-LD-PS pool [cytosol] + ATP [cytosol] + 7.7809e-07 prot_Q53H12 [extracellular] => 1-acylglycerol-3P-LD-PS pool [cytosol] + ADP [cytosol] + H+ [cytosol] | several | - | AGK | -
(No1) | 1-acylglycerol-LD-PI pool [cytosol] + ATP [cytosol] + 7.7809e-07 prot_Q53H12 [extracellular] => 1-acylglycerol-3P-LD-PI pool [cytosol] + ADP [cytosol] + H+ [cytosol] | several | - | AGK | -
(arm) | 1-alkyl-2-acylglycerol + CDP-ethanolamine => pmet_HMR_7599 | cytosol | - | CEPT1 or SELENOI | -
(No1) | pmet_HMR_7599 [cytosol] + 0.0046975 prot_Q9Y6K0 [extracellular] => 1-alkyl-2-acylglycerophosphoethanolamine [cytosol] + CMP [cytosol] | several | - | CEPT1 | -
(No2) | pmet_HMR_7599 [cytosol] + 0.0046975 prot_Q9C0D9 [extracellular] => 1-alkyl-2-acylglycerophosphoethanolamine [cytosol] + CMP [cytosol] | several | - | SELENOI | -
(No1) | ethanolamine-phosphate [cytosol] + H2O [cytosol] + 0.001359 prot_Q8TBG4 [extracellular] => acetaldehyde [cytosol] + H+ [cytosol] + NH3 [cytosol] + Pi [cytosol] | several | - | ETNPPL | -
(arm) | glyceraldehyde + H+ + NADPH => pmet_HMR_0453 | cytosol | - | AKR1B1 or AKR1A1 or ADH6 or ADH1A or ADH7 or ADH1B or ADH5 or AKR1B10 or ADH4 or ADH1C | -
(No1) | 1.9425e-06 prot_P15121 [extracellular] + pmet_HMR_0453 [cytosol] => glycerol [cytosol] + NADP+ [cytosol] | several | - | AKR1B1 | -
(reversible) (arm) | glycerol + NADP+ => pmet_HMR_0453_REV | cytosol | - | AKR1B1 or AKR1A1 or ADH6 or ADH1A or ADH7 or ADH1B or ADH5 or AKR1B10 or ADH4 or ADH1C | -
(reversible) (No1) | 1.9425e-06 prot_P15121 [extracellular] + pmet_HMR_0453_REV [cytosol] => glyceraldehyde [cytosol] + H+ [cytosol] + NADPH [cytosol] | several | - | AKR1B1 | -
(reversible) (No2) | 0.0098155 prot_P14550 [extracellular] + pmet_HMR_0453_REV [cytosol] => glyceraldehyde [cytosol] + H+ [cytosol] + NADPH [cytosol] | several | - | AKR1A1 | -
(reversible) (No3) | 9.812e-07 prot_P28332 [extracellular] + pmet_HMR_0453_REV [cytosol] => glyceraldehyde [cytosol] + H+ [cytosol] + NADPH [cytosol] | several | - | ADH6 | -
(reversible) (No4) | 9.812e-07 prot_P07327 [extracellular] + pmet_HMR_0453_REV [cytosol] => glyceraldehyde [cytosol] + H+ [cytosol] + NADPH [cytosol] | several | - | ADH1A | -
(reversible) (No5) | 9.812e-07 prot_P40394 [extracellular] + pmet_HMR_0453_REV [cytosol] => glyceraldehyde [cytosol] + H+ [cytosol] + NADPH [cytosol] | several | - | ADH7 | -
(reversible) (No6) | 9.812e-07 prot_P00325 [extracellular] + pmet_HMR_0453_REV [cytosol] => glyceraldehyde [cytosol] + H+ [cytosol] + NADPH [cytosol] | several | - | ADH1B | -
(reversible) (No7) | 9.812e-07 prot_P11766 [extracellular] + pmet_HMR_0453_REV [cytosol] => glyceraldehyde [cytosol] + H+ [cytosol] + NADPH [cytosol] | several | - | ADH5 | -
(reversible) (No8) | 1.1067e-06 prot_O60218 [extracellular] + pmet_HMR_0453_REV [cytosol] => glyceraldehyde [cytosol] + H+ [cytosol] + NADPH [cytosol] | several | - | AKR1B10 | -
(reversible) (No9) | 9.812e-07 prot_P08319 [extracellular] + pmet_HMR_0453_REV [cytosol] => glyceraldehyde [cytosol] + H+ [cytosol] + NADPH [cytosol] | several | - | ADH4 | -
(reversible) (No10) | 9.812e-07 prot_P00326 [extracellular] + pmet_HMR_0453_REV [cytosol] => glyceraldehyde [cytosol] + H+ [cytosol] + NADPH [cytosol] | several | - | ADH1C | -
(No2) | 4.2735e-05 prot_P14550 [extracellular] + pmet_HMR_0453 [cytosol] => glycerol [cytosol] + NADP+ [cytosol] | several | - | AKR1A1 | -
(No3) | 5.7774e-08 prot_P28332 [extracellular] + pmet_HMR_0453 [cytosol] => glycerol [cytosol] + NADP+ [cytosol] | several | - | ADH6 | -
(No4) | 5.7774e-08 prot_P07327 [extracellular] + pmet_HMR_0453 [cytosol] => glycerol [cytosol] + NADP+ [cytosol] | several | - | ADH1A | -
(No5) | 5.7774e-08 prot_P40394 [extracellular] + pmet_HMR_0453 [cytosol] => glycerol [cytosol] + NADP+ [cytosol] | several | - | ADH7 | -
(No6) | 5.7774e-08 prot_P00325 [extracellular] + pmet_HMR_0453 [cytosol] => glycerol [cytosol] + NADP+ [cytosol] | several | - | ADH1B | -
(No7) | 5.7774e-08 prot_P11766 [extracellular] + pmet_HMR_0453 [cytosol] => glycerol [cytosol] + NADP+ [cytosol] | several | - | ADH5 | -
(No8) | 1.5518e-06 prot_O60218 [extracellular] + pmet_HMR_0453 [cytosol] => glycerol [cytosol] + NADP+ [cytosol] | several | - | AKR1B10 | -
(No9) | 5.7774e-08 prot_P08319 [extracellular] + pmet_HMR_0453 [cytosol] => glycerol [cytosol] + NADP+ [cytosol] | several | - | ADH4 | -
(No10) | 5.7774e-08 prot_P00326 [extracellular] + pmet_HMR_0453 [cytosol] => glycerol [cytosol] + NADP+ [cytosol] | several | - | ADH1C | -
(arm) | DHAP + H2O => pmet_HMR_4390 | extracellular | - | ALPL or ALPP or ALPG or ALPI | -
(No1) | pmet_HMR_4390 + 2.8607e-07 prot_P05186 => glycerone + Pi | extracellular | - | ALPL | -
(reversible) (arm) | glycerone + Pi => pmet_HMR_4390_REV | extracellular | - | ALPL or ALPP or ALPG or ALPI | -
(reversible) (No1) | 2.8607e-07 prot_P05186 + pmet_HMR_4390_REV => DHAP + H2O | extracellular | - | ALPL | -
(reversible) (No2) | 2.8607e-07 prot_P05187 + pmet_HMR_4390_REV => DHAP + H2O | extracellular | - | ALPP | -
(reversible) (No3) | 2.8607e-07 prot_P10696 + pmet_HMR_4390_REV => DHAP + H2O | extracellular | - | ALPG | -
(reversible) (No4) | 2.8607e-07 prot_P09923 + pmet_HMR_4390_REV => DHAP + H2O | extracellular | - | ALPI | -
(No2) | pmet_HMR_4390 + 2.8607e-07 prot_P05187 => glycerone + Pi | extracellular | - | ALPP | -
(No3) | pmet_HMR_4390 + 2.8607e-07 prot_P10696 => glycerone + Pi | extracellular | - | ALPG | -
(No4) | pmet_HMR_4390 + 2.8607e-07 prot_P09923 => glycerone + Pi | extracellular | - | ALPI | -

Subsystem: Glycerolipid metabolism